Organism: Bos taurus
Category: Metabolic
Propagated by homology from PW042044

Description:
A triglyceride (TG, triacylglycerol, TAG, or triacylglyceride) is an ester derived from glycerol and three fatty acids. Triglycerides are the main constituents of body fat in humans and other animals, as well as vegetable fat. They are also present in the blood to enable the bidirectional transference of adipose fat and blood glucose from the liver, and are a major component of human skin oils. (Wikipedia) De novo biosynthesis of triglycerides is also known as the phosphatidic acid pathway, and it is mainly associated with the liver and adipose tissue. All membrane-localized enzymes are coloured dark green in the image. First, dihydroxyacetone phosphate (or glycerone phosphate) from glycolysis is used by the cytosolic enzyme glycerol-3-phosphate dehydrogenase [NAD(+)] to synthesize sn-glycerol 3-phosphate. Second, the mitochondrial outer membrane enzyme glycerol-3-phosphate acyltransferase esterifies an acyl-group to the sn-1 position of sn-glycerol 3-phosphate to form 1-acyl-sn-glycerol 3-phosphate (lysophosphatidic acid or LPA). The next three steps are localized to the endoplasmic reticulum membrane. The enzyme 1-acyl-sn-glycerol-3-phosphate acyltransferase converts LPA into phosphatidic acid (1,2-diacyl-sn-glycerol 3-phosphate) by esterifying an acyl-group to the sn-2 position of the glycerol backbone. Next, magnesium-dependent phosphatidate phosphatase catalyzes the conversion of phosphatidic acid into diacylglycerol. Last, the enzyme diacylglycerol O-acyltransferase synthesizes triacylglycerol from diacylglycerol and a fatty acyl-CoA.

Reactions among these elements:
1. Dihydroxyacetone phosphate + NADH => Glycerol 3-phosphate + NAD; catalysed by Glycerol-3-phosphate dehydrogenase [NAD(+)], cytoplasmic (GPD1)
2. Isoheneicosanoyl-CoA + Glycerol 3-phosphate => Coenzyme A + LysoPA(i-21:0/0:0); catalysed by Glycerol-3-phosphate acyltransferase (GNPAT)
3. LysoPA(i-21:0/0:0) + Anteisopentadecanoyl-CoA => Coenzyme A + PA(i-21:0/a-15:0); catalysed by 1-Acyl-sn-glycerol-3-phosphate acyltransferase (AGPAT1)
4. PA(i-21:0/a-15:0) + Water => DG(i-21:0/a-15:0/0:0) + Phosphate; catalysed by Phosphatidate phosphatase
5. DG(i-21:0/a-15:0/0:0) + Isoeicosanoyl-CoA => TG(i-21:0/a-15:0/i-20:0) + Coenzyme A; catalysed by Diacylglycerol O-acyltransferase

Proteins:
Glycerol-3-phosphate dehydrogenase [NAD(+)], cytoplasmic (GPD1, Q5EA88)

Metabolites:
Anteisopentadecanoyl-CoA; Coenzyme A; DG(i-21:0/a-15:0/0:0); Dihydroxyacetone phosphate; Glycerol 3-phosphate; Hydrogen Ion; Isoeicosanoyl-CoA; Isoheneicosanoyl-CoA; LysoPA(i-21:0/0:0); NAD; NADH; PA(i-21:0/a-15:0); Phosphate; TG(i-21:0/a-15:0/i-20:0); Water

Pathway: De Novo Triacylglycerol Biosynthesis TG(i-21:0/a-15:0/i-20:0) (PW166346)